# Metabolic pathways - Trichechus manatus latirostris (Florida manatee) (part 2 of 13)
KEGG pathway tmu01100
Organism: Trichechus manatus latirostris (Florida manatee) (Eukaryotes > Animals > Mammals > other Eutheria)
Genes are placed on KEGG's reference pathway by orthology. The organism may not use every step.

[Glycolysis (Embden-Meyerhof pathway), glucose => pyruvate (module M00001, complete in this genome)]
Step 3: D-Fructose 6-phosphate <=> D-Fructose 1,6-bisphosphate. ATP + D-Fructose 6-phosphate <=> ADP + D-Fructose 1,6-bisphosphate (R00756, EC 2.7.1.11). Catalysed by 6-phosphofructokinase 1: PFKM (101342778), PFKL (101345312), PFKP (101352081).
Step 4: D-Fructose 1,6-bisphosphate <=> Glycerone phosphate + D-Glyceraldehyde 3-phosphate (R01068, EC 4.1.2.13). Catalysed by fructose-bisphosphate aldolase, class I: ALDOA (101341945), ALDOB (101356102), ALDOC (101359839).
Step 5: Glycerone phosphate <=> D-Glyceraldehyde 3-phosphate. D-Glyceraldehyde 3-phosphate <=> Glycerone phosphate (R01015, EC 5.3.1.1). Catalysed by triosephosphate isomerase (TIM): TPI1 (101356074).
Step 6: D-Glyceraldehyde 3-phosphate <=> 3-Phospho-D-glyceroyl phosphate. D-Glyceraldehyde 3-phosphate + Orthophosphate + NAD+ <=> 3-Phospho-D-glyceroyl phosphate + NADH + H+ (R01061, EC 1.2.1.12). Catalysed by glyceraldehyde 3-phosphate dehydrogenase (phosphorylating): GAPDH (101350847); glyceraldehyde-3-phosphate dehydrogenase (phosphorylating), spermatogenic: GAPDHS (101346697).
Step 7: 3-Phospho-D-glyceroyl phosphate <=> 3-Phospho-D-glycerate. ATP + 3-Phospho-D-glycerate <=> ADP + 3-Phospho-D-glyceroyl phosphate (R01512, EC 2.7.2.3). Catalysed by phosphoglycerate kinase: PGK1 (101346918), PGK2 (101357256).
Step 8: 3-Phospho-D-glycerate <=> 2-Phospho-D-glycerate. 2-Phospho-D-glycerate <=> 3-Phospho-D-glycerate (R01518, EC 5.4.2.11). Catalysed by 2,3-bisphosphoglycerate-dependent phosphoglycerate mutase: PGAM2 (101345827), PGAM1 (101353017); bisphosphoglycerate/phosphoglycerate mutase: BPGM (101360256).
Step 9: 2-Phospho-D-glycerate <=> Phosphoenolpyruvate. 2-Phospho-D-glycerate <=> Phosphoenolpyruvate + H2O (R00658, EC 4.2.1.11). Catalysed by enolase 1/2/3: ENO3 (101346571), ENO2 (101356999), ENO1 (101358342); enolase 4: ENO4 (101350798).
Step 10: Phosphoenolpyruvate <=> Pyruvate. ATP + Pyruvate <=> ADP + Phosphoenolpyruvate (R00200, EC 2.7.1.40). Catalysed by pyruvate kinase: PKM (101351053); pyruvate kinase isozymes R/L: PKLR (101350675).

[Citrate cycle (TCA cycle, Krebs cycle) (module M00009, complete in this genome)]
Step 1: Acetyl-CoA + Oxaloacetate <=> Citrate. Citrate + CoA <=> Acetyl-CoA + H2O + Oxaloacetate (R00351, EC 2.3.3.1). Catalysed by citrate synthase: CS (101350145).
Step 2: Citrate <=> Isocitrate. Citrate <=> cis-Aconitate + H2O (R01325, EC 4.2.1.3). Catalysed by aconitate hydratase: ACO1 (101341051), ACO2 (101351748). Then: Isocitrate <=> cis-Aconitate + H2O (R01900, EC 4.2.1.3). Catalysed by aconitate hydratase: ACO1, ACO2. Alternatively: Citrate <=> Isocitrate (R01324, EC 4.2.1.3). Catalysed by aconitate hydratase: ACO1, ACO2.
Step 3: Isocitrate <=> 2-Oxoglutarate. Isocitrate + NAD+ <=> 2-Oxoglutarate + CO2 + NADH + H+ (R00709, EC 1.1.1.41). Catalysed by isocitrate dehydrogenase (NAD+): IDH3B (101341000).
Step 4: 2-Oxoglutarate + Enzyme N6-(lipoyl)lysine => [Dihydrolipoyllysine-residue succinyltransferase] S-succinyldihydrolipoyllysine. 2-Oxoglutarate + Thiamin diphosphate <=> 3-Carboxy-1-hydroxypropyl-ThPP + CO2 (R00621, EC 1.2.4.2). Catalysed by 2-oxoglutarate dehydrogenase E1 component: OGDHL (101341118), OGDH (101347871). Then: 3-Carboxy-1-hydroxypropyl-ThPP + Enzyme N6-(lipoyl)lysine <=> [Dihydrolipoyllysine-residue succinyltransferase] S-succinyldihydrolipoyllysine + Thiamin diphosphate (R03316, EC 1.2.4.2). Catalysed by 2-oxoglutarate dehydrogenase E1 component: OGDHL, OGDH. Alternatively: 2-Oxoglutarate + Enzyme N6-(lipoyl)lysine <=> [Dihydrolipoyllysine-residue succinyltransferase] S-succinyldihydrolipoyllysine + CO2 (R01700, EC 1.2.4.2). Catalysed by 2-oxoglutarate dehydrogenase E1 component: OGDHL, OGDH.
Step 5: [Dihydrolipoyllysine-residue succinyltransferase] S-succinyldihydrolipoyllysine => Succinyl-CoA + Enzyme N6-(dihydrolipoyl)lysine. Succinyl-CoA + Enzyme N6-(dihydrolipoyl)lysine <=> CoA + [Dihydrolipoyllysine-residue succinyltransferase] S-succinyldihydrolipoyllysine (R02570, EC 2.3.1.61). Catalysed by 2-oxoglutarate dehydrogenase E2 component (dihydrolipoamide succinyltransferase): DLST (101354647).
Step 6: Enzyme N6-(dihydrolipoyl)lysine <=> Enzyme N6-(lipoyl)lysine. Enzyme N6-(dihydrolipoyl)lysine + NAD+ <=> Enzyme N6-(lipoyl)lysine + NADH + H+ (R07618, EC 1.8.1.4). Catalysed by dihydrolipoyl dehydrogenase: DLD (101351699).
Step 7: Succinyl-CoA <=> Succinate. GTP + Succinate + CoA <=> GDP + Orthophosphate + Succinyl-CoA (R00432, EC 6.2.1.4). Catalysed by succinyl-CoA synthetase alpha subunit: SUCLG1 (101342451); succinyl-CoA synthetase beta subunit: SUCLG2 (101355334), SUCLA2 (101357214). Alternatively: ITP + Succinate + CoA <=> IDP + Orthophosphate + Succinyl-CoA (R00727, EC 6.2.1.4). Catalysed by succinyl-CoA synthetase alpha subunit: SUCLG1; succinyl-CoA synthetase beta subunit: SUCLG2, SUCLA2.
Step 8: Succinate <=> Fumarate. Quinone + Succinate <=> Hydroquinone + Fumarate (R02164, EC 1.3.5.1). Catalysed by succinate dehydrogenase (ubiquinone) flavoprotein subunit: SDHA (101357812); succinate dehydrogenase (ubiquinone) iron-sulfur subunit: SDHB (101353562); succinate dehydrogenase (ubiquinone) cytochrome b560 subunit: SDHC (101346550); succinate dehydrogenase (ubiquinone) membrane anchor subunit: SDHD (101348027).
Step 9: Fumarate <=> (S)-Malate. (S)-Malate <=> Fumarate + H2O (R01082, EC 4.2.1.2). Catalysed by fumarate hydratase, class II: FH (101349879).
Step 10: (S)-Malate <=> Oxaloacetate. (S)-Malate + NAD+ <=> Oxaloacetate + NADH + H+ (R00342, EC 1.1.1.37). Catalysed by malate dehydrogenase: MDH1 (101349161); malate dehydrogenase: MDH2 (101345659).

[O-glycan biosynthesis, mannose type (core M3) (module M00872, complete in this genome)]
Step 1: Dolichyl phosphate D-mannose + [Protein]-L-serine <=> (Man)1 (Ser/Thr)1. Dolichyl phosphate D-mannose + [Protein]-L-serine <=> Dolichyl phosphate + G13027 (R07620, EC 2.4.1.109). Catalysed by dolichyl-phosphate-mannose-protein mannosyltransferase: POMT1 (101343947), POMT2 (101361157).
Step 2: (Man)1 (Ser/Thr)1 <=> (GlcNAc)1 (Man)1 (Ser/Thr)1. UDP-N-acetyl-D-glucosamine + G13027 <=> UDP + G13087 (R11407, EC 2.4.1.312). Catalysed by protein O-mannose beta-1,4-N-acetylglucosaminyltransferase: POMGNT2 (101357084).
Step 3: (GlcNAc)1 (Man)1 (Ser/Thr)1 <=> O-mannose core M3. G13087 + UDP-N-acetyl-D-galactosamine <=> O-mannose core M3 + UDP (R12292, EC 2.4.1.313). Catalysed by beta-1,3-N-acetylgalactosaminyltransferase 2: B3GALNT2 (101358044).
Step 4: O-mannose core M3 <=> Phospho-core M3. O-mannose core M3 + ATP <=> Phospho-core M3 + ADP (R12293, EC 2.7.1.183). Catalysed by glycoprotein-mannosyl O6-kinase: POMK (101344402).
Step 5: New starting compound: CTP + D-Ribitol 5-phosphate <=> CDP-ribitol. CTP + D-Ribitol 5-phosphate <=> Diphosphate + CDP-ribitol (R02921, EC 2.7.7.40). Catalysed by D-ribitol-5-phosphate cytidylyltransferase: CRPPA (101349627).
Step 6: CDP-ribitol + Phospho-core M3 <=> (GalNAc)1 (GlcNAc)1 (Man)1 (Rib-ol)1 (P)2 (Ser/Thr)1. Phospho-core M3 + CDP-ribitol <=> G13093 + CMP (R12294, EC 2.7.8.-). Catalysed by fukutin: FKTN (101351209).
Step 7: (GalNAc)1 (GlcNAc)1 (Man)1 (Rib-ol)1 (P)2 (Ser/Thr)1 <=> (GalNAc)1 (GlcNAc)1 (Man)1 (Rib-ol)2 (P)3 (Ser/Thr)1. G13093 + CDP-ribitol <=> G13094 + CMP (R12295, EC 2.7.8.-). Catalysed by fukutin-related protein: FKRP (101346759).
Step 8: (GalNAc)1 (GlcNAc)1 (Man)1 (Rib-ol)2 (P)3 (Ser/Thr)1 <=> (GalNAc)1 (GlcNAc)1 (Man)1 (Rib-ol)2 (Xyl)1 (P)3 (Ser/Thr)1. UDP-D-xylose + G13094 <=> UDP + G13095 (R12244, EC 2.4.2.61). Catalysed by alpha-dystroglycan beta1,4-xylosyltransferase: RXYLT1 (101347097).
Step 9: (GalNAc)1 (GlcNAc)1 (Man)1 (Rib-ol)2 (Xyl)1 (P)3 (Ser/Thr)1 <=> (GalNAc)1 (GlcA)1 (GlcNAc)1 (Man)1 (Rib-ol)2 (Xyl)1 (P)3 (Ser/Thr)1. G13095 + UDP-D-glucuronate <=> G13096 + UDP (R12296, EC 2.4.1.-). Catalysed by beta-1,4-glucuronyltransferase 1: B4GAT1 (101354202).
Step 10: (GalNAc)1 (GlcA)1 (GlcNAc)1 (Man)1 (Rib-ol)2 (Xyl)1 (P)3 (Ser/Thr)1 <=> (GalNAc)1 (GlcA)1 (GlcNAc)1 (Man)1 (Rib-ol)2 (Xyl)2 (P)3 (Ser/Thr)1. G13096 + UDP-D-xylose <=> G13097 + UDP (R12297, EC 2.4.2.-). Catalysed by glycosyltransferase-like protein LARGE: LARGE1 (101340537), LARGE2 (101360967).
Step 11: (GalNAc)1 (GlcA)1 (GlcNAc)1 (Man)1 (Rib-ol)2 (Xyl)2 (P)3 (Ser/Thr)1 <=> (GalNAc)1 (GlcA)2 (GlcNAc)1 (Man)1 (Rib-ol)2 (Xyl)2 (P)3 (Ser/Thr)1. G13097 + UDP-D-glucuronate <=> G13098 + UDP (R12298, EC 2.4.1.-). Catalysed by glycosyltransferase-like protein LARGE: LARGE1, LARGE2.

[De novo purine biosynthesis, PRPP + glutamine => IMP (module M00048, complete in this genome)]
Step 1: 5-Phospho-alpha-D-ribose 1-diphosphate + L-Glutamine <=> 5-Phosphoribosylamine. 5-Phosphoribosylamine + Diphosphate + L-Glutamate <=> L-Glutamine + 5-Phospho-alpha-D-ribose 1-diphosphate + H2O (R01072, EC 2.4.2.14). Catalysed by amidophosphoribosyltransferase: PPAT (101346508).
Step 2: 5-Phosphoribosylamine <=> 5'-Phosphoribosylglycinamide. ATP + 5-Phosphoribosylamine + Glycine <=> ADP + Orthophosphate + 5'-Phosphoribosylglycinamide (R04144, EC 6.3.4.13). Catalysed by phosphoribosylamine--glycine ligase / phosphoribosylglycinamide formyltransferase / phosphoribosylformylglycinamidine cyclo-ligase: GART (101354872).
Step 3: 5'-Phosphoribosylglycinamide <=> 5'-Phosphoribosyl-N-formylglycinamide. 10-Formyltetrahydrofolate + 5'-Phosphoribosylglycinamide <=> Tetrahydrofolate + 5'-Phosphoribosyl-N-formylglycinamide (R04325, EC 2.1.2.2). Catalysed by phosphoribosylamine--glycine ligase / phosphoribosylglycinamide formyltransferase / phosphoribosylformylglycinamidine cyclo-ligase: GART.
Step 4: 5'-Phosphoribosyl-N-formylglycinamide <=> 2-(Formamido)-N1-(5'-phosphoribosyl)acetamidine. ATP + 5'-Phosphoribosyl-N-formylglycinamide + L-Glutamine + H2O <=> ADP + Orthophosphate + 2-(Formamido)-N1-(5'-phosphoribosyl)acetamidine + L-Glutamate (R04463, EC 6.3.5.3). Catalysed by phosphoribosylformylglycinamidine synthase: PFAS (101354335).
Step 5: 2-(Formamido)-N1-(5'-phosphoribosyl)acetamidine <=> Aminoimidazole ribotide. ATP + 2-(Formamido)-N1-(5'-phosphoribosyl)acetamidine <=> ADP + Orthophosphate + Aminoimidazole ribotide (R04208, EC 6.3.3.1). Catalysed by phosphoribosylamine--glycine ligase / phosphoribosylglycinamide formyltransferase / phosphoribosylformylglycinamidine cyclo-ligase: GART.
Step 6: Aminoimidazole ribotide <=> 5-Carboxyamino-1-(5-phospho-D-ribosyl)imidazole. Reaction R07404. No gene is listed for this step.
Step 7: 5-Carboxyamino-1-(5-phospho-D-ribosyl)imidazole <=> 1-(5-Phospho-D-ribosyl)-5-amino-4-imidazolecarboxylate. Reaction R07405. No gene is listed for this step.
* Alternative to steps 6-7: Aminoimidazole ribotide <=> 1-(5-Phospho-D-ribosyl)-5-amino-4-imidazolecarboxylate. 1-(5-Phospho-D-ribosyl)-5-amino-4-imidazolecarboxylate <=> Aminoimidazole ribotide + CO2 (R04209, EC 4.1.1.21). Catalysed by phosphoribosylaminoimidazole carboxylase / phosphoribosylaminoimidazole-succinocarboxamide synthase: PAICS (101346245).
Step 8: 1-(5-Phospho-D-ribosyl)-5-amino-4-imidazolecarboxylate <=> 1-(5'-Phosphoribosyl)-5-amino-4-(N-succinocarboxamide)-imidazole. ATP + 1-(5-Phospho-D-ribosyl)-5-amino-4-imidazolecarboxylate + L-Aspartate <=> ADP + Orthophosphate + 1-(5'-Phosphoribosyl)-5-amino-4-(N-succinocarboxamide)-imidazole (R04591, EC 6.3.2.6). Catalysed by phosphoribosylaminoimidazole carboxylase / phosphoribosylaminoimidazole-succinocarboxamide synthase: PAICS.
Step 9: 1-(5'-Phosphoribosyl)-5-amino-4-(N-succinocarboxamide)-imidazole <=> 1-(5'-Phosphoribosyl)-5-amino-4-imidazolecarboxamide. 1-(5'-Phosphoribosyl)-5-amino-4-(N-succinocarboxamide)-imidazole <=> Fumarate + 1-(5'-Phosphoribosyl)-5-amino-4-imidazolecarboxamide (R04559, EC 4.3.2.2). Catalysed by adenylosuccinate lyase: ADSL (101347072).
Step 10: 1-(5'-Phosphoribosyl)-5-amino-4-imidazolecarboxamide <=> 1-(5'-Phosphoribosyl)-5-formamido-4-imidazolecarboxamide. 10-Formyltetrahydrofolate + 1-(5'-Phosphoribosyl)-5-amino-4-imidazolecarboxamide <=> Tetrahydrofolate + 1-(5'-Phosphoribosyl)-5-formamido-4-imidazolecarboxamide (R04560, EC 2.1.2.3). Catalysed by phosphoribosylaminoimidazolecarboxamide formyltransferase / IMP cyclohydrolase: ATIC (101360843).
Step 11: 1-(5'-Phosphoribosyl)-5-formamido-4-imidazolecarboxamide <=> IMP. IMP + H2O <=> 1-(5'-Phosphoribosyl)-5-formamido-4-imidazolecarboxamide (R01127, EC 3.5.4.10). Catalysed by phosphoribosylaminoimidazolecarboxamide formyltransferase / IMP cyclohydrolase: ATIC.

[Lysine degradation, lysine => saccharopine => acetoacetyl-CoA (module M00032, complete in this genome)]
Step 1: L-Lysine <=> N6-(L-1,3-Dicarboxypropyl)-L-lysine. N6-(L-1,3-Dicarboxypropyl)-L-lysine + NADP+ + H2O <=> L-Lysine + 2-Oxoglutarate + NADPH + H+ (R00716, EC 1.5.1.8). Catalysed by alpha-aminoadipic semialdehyde synthase: AASS (101358790).
Step 2: N6-(L-1,3-Dicarboxypropyl)-L-lysine <=> L-2-Aminoadipate 6-semialdehyde. N6-(L-1,3-Dicarboxypropyl)-L-lysine + NAD+ + H2O <=> L-Glutamate + L-2-Aminoadipate 6-semialdehyde + NADH + H+ (R02313, EC 1.5.1.9). Catalysed by alpha-aminoadipic semialdehyde synthase: AASS.
Step 3: L-2-Aminoadipate 6-semialdehyde <=> L-2-Aminoadipate. L-2-Aminoadipate 6-semialdehyde + NAD+ + H2O <=> L-2-Aminoadipate + NADH + H+ (R03102, EC 1.2.1.31). Catalysed by aldehyde dehydrogenase family 7 member A1: ALDH7A1 (101361542). Alternatively: L-2-Aminoadipate 6-semialdehyde + NADP+ + H2O <=> L-2-Aminoadipate + NADPH + H+ (R03103, EC 1.2.1.31). Catalysed by aldehyde dehydrogenase family 7 member A1: ALDH7A1.
Step 4: L-2-Aminoadipate <=> 2-Oxoadipate. L-2-Aminoadipate + 2-Oxoglutarate <=> 2-Oxoadipate + L-Glutamate (R01939, EC 2.6.1.39). Catalysed by kynurenine/2-aminoadipate aminotransferase: AADAT (101356269), 101358802.
Step 5: 2-Oxoadipate + Enzyme N6-(lipoyl)lysine => [Dihydrolipoyllysine-residue succinyltransferase] S-glutaryldihydrolipoyllysine. 2-Oxoadipate + Enzyme N6-(lipoyl)lysine <=> [Dihydrolipoyllysine-residue succinyltransferase] S-glutaryldihydrolipoyllysine + CO2 (R01940, EC 1.2.4.-). Catalysed by 2-oxoadipate dehydrogenase E1 component: DHTKD1 (101351336). Alternatively: 2-Oxoadipate + Thiamin diphosphate <=> 4-Carboxy-1-hydroxybutyryl-ThPP + CO2 (R13166, EC 1.2.4.-). Catalysed by 2-oxoadipate dehydrogenase E1 component: DHTKD1. Then: 4-Carboxy-1-hydroxybutyryl-ThPP + Enzyme N6-(lipoyl)lysine <=> [Dihydrolipoyllysine-residue succinyltransferase] S-glutaryldihydrolipoyllysine + Thiamin diphosphate (R13167, EC 1.2.4.-). Catalysed by 2-oxoadipate dehydrogenase E1 component: DHTKD1.
Step 6: [Dihydrolipoyllysine-residue succinyltransferase] S-glutaryldihydrolipoyllysine => Glutaryl-CoA. Glutaryl-CoA + Enzyme N6-(dihydrolipoyl)lysine <=> CoA + [Dihydrolipoyllysine-residue succinyltransferase] S-glutaryldihydrolipoyllysine (R02571, EC 2.3.1.61). Catalysed by 2-oxoglutarate dehydrogenase E2 component (dihydrolipoamide succinyltransferase): DLST.
* Alternative to steps 5-6: 2-Oxoadipate <=> Glutaryl-CoA. 2-Oxoadipate + CoA + NAD+ <=> Glutaryl-CoA + CO2 + NADH + H+ (R01933, EC 1.2.1.-). Catalysed by dihydrolipoyl dehydrogenase: DLD; 2-oxoglutarate dehydrogenase E2 component (dihydrolipoamide succinyltransferase): DLST; 2-oxoadipate dehydrogenase E1 component: DHTKD1.
Step 7: New starting compound: Enzyme N6-(dihydrolipoyl)lysine <=> Enzyme N6-(lipoyl)lysine. Reaction R07618 (DLD), as in step 6 of module M00009.
Step 8: From the product of step 6: Glutaryl-CoA <=> Crotonoyl-CoA. Glutaryl-CoA + Electron-transferring flavoprotein <=> Crotonoyl-CoA + Reduced electron-transferring flavoprotein + CO2 (R02488, EC 1.3.8.6). Catalysed by glutaryl-CoA dehydrogenase: GCDH (101354734).
Step 9: Crotonoyl-CoA <=> (S)-3-Hydroxybutanoyl-CoA. Reaction R03026 (ECHS1, EHHADH, HADHA), as in step 26 of module M00087.
Step 10: (S)-3-Hydroxybutanoyl-CoA <=> Acetoacetyl-CoA. Reaction R01975 (HADH, EHHADH), as in step 27 of module M00087.

[Methionine salvage pathway (module M00034, complete in this genome)]
Step 1: L-Methionine <=> S-Adenosyl-L-methionine. Orthophosphate + Diphosphate + S-Adenosyl-L-methionine <=> ATP + L-Methionine + H2O (R00177, EC 2.5.1.6). Catalysed by S-adenosylmethionine synthetase: MAT2A (101341029), MAT1A (101355060), MAT2B (101360646).
Step 2: S-Adenosyl-L-methionine <=> S-Adenosylmethioninamine. S-Adenosyl-L-methionine + H+ <=> S-Adenosylmethioninamine + CO2 (R00178, EC 4.1.1.50). Catalysed by S-adenosylmethionine decarboxylase: AMD1 (101359792).
Step 3: S-Adenosylmethioninamine <=> 5'-Methylthioadenosine. S-Adenosylmethioninamine + Putrescine <=> 5'-Methylthioadenosine + Spermidine (R01920, EC 2.5.1.16). Catalysed by spermidine synthase: SRM (101343122).
Step 4: 5'-Methylthioadenosine <=> 5-Methylthio-D-ribose. Reaction R01401. No gene is listed for this step.
Step 5: 5-Methylthio-D-ribose <=> S-Methyl-5-thio-D-ribose 1-phosphate. Reaction R04143. No gene is listed for this step.
* Alternative to steps 4-5: 5'-Methylthioadenosine <=> S-Methyl-5-thio-D-ribose 1-phosphate. 5'-Methylthioadenosine + Orthophosphate <=> Adenine + S-Methyl-5-thio-D-ribose 1-phosphate (R01402, EC 2.4.2.28). Catalysed by 5'-methylthioadenosine phosphorylase: MTAP (101350879); purine-nucleoside/S-methyl-5'-thioadenosine phosphorylase / adenosine deaminase: LACC1 (101341156).
Step 6: S-Methyl-5-thio-D-ribose 1-phosphate <=> S-Methyl-5-thio-D-ribulose 1-phosphate (R04420, EC 5.3.1.23). Catalysed by methylthioribose-1-phosphate isomerase: MRI1 (101351730).
Step 7: S-Methyl-5-thio-D-ribulose 1-phosphate <=> 2,3-Diketo-5-methylthiopentyl-1-phosphate. S-Methyl-5-thio-D-ribulose 1-phosphate <=> 2,3-Diketo-5-methylthiopentyl-1-phosphate + H2O (R07392, EC 4.2.1.109). Catalysed by methylthioribulose-1-phosphate dehydratase: APIP (101359074).
Step 8: 2,3-Diketo-5-methylthiopentyl-1-phosphate <=> 2-Hydroxy-3-keto-5-methylthiopentenyl-1-phosphate. Reaction R07393. No gene is listed for this step.
Step 9: 2-Hydroxy-3-keto-5-methylthiopentenyl-1-phosphate <=> 1,2-Dihydroxy-5-(methylthio)pent-1-en-3-one. Reaction R07394. No gene is listed for this step.
* Alternative to steps 8-9: 2,3-Diketo-5-methylthiopentyl-1-phosphate <=> 1,2-Dihydroxy-5-(methylthio)pent-1-en-3-one. 2,3-Diketo-5-methylthiopentyl-1-phosphate + H2O <=> 1,2-Dihydroxy-5-(methylthio)pent-1-en-3-one + Orthophosphate (R07395, EC 3.1.3.77). Catalysed by enolase-phosphatase E1: ENOPH1 (101357062).
Step 10: 1,2-Dihydroxy-5-(methylthio)pent-1-en-3-one <=> 4-Methylthio-2-oxobutanoic acid. 1,2-Dihydroxy-5-(methylthio)pent-1-en-3-one + Oxygen <=> 4-Methylthio-2-oxobutanoic acid + Formate (R07364, EC 1.13.11.54). Catalysed by 1,2-dihydroxy-3-keto-5-methylthiopentene dioxygenase: ADI1 (101355764).
Step 11: 4-Methylthio-2-oxobutanoic acid <=> L-Methionine. 4-Methylthio-2-oxobutanoic acid + L-Glutamate <=> L-Methionine + 2-Oxoglutarate (R07396, EC 2.6.1.5). Catalysed by tyrosine aminotransferase: TAT (101360712).

[Leucine degradation, leucine => acetoacetate + acetyl-CoA (module M00036, complete in this genome)]
Step 1: L-Leucine <=> 4-Methyl-2-oxopentanoate. L-Leucine + 2-Oxoglutarate <=> 4-Methyl-2-oxopentanoate + L-Glutamate (R01090, EC 2.6.1.42). Catalysed by branched-chain amino acid aminotransferase: BCAT1 (101355121), BCAT2 (101357817).
Step 2: 4-Methyl-2-oxopentanoate + Enzyme N6-(lipoyl)lysine => [Dihydrolipoyllysine-residue (2-methylpropanoyl)transferase] S-(3-methylbutanoyl)dihydrolipoyllysine. 4-Methyl-2-oxopentanoate + Thiamin diphosphate <=> 3-Methyl-1-hydroxybutyl-ThPP + CO2 (R07601, EC 1.2.4.4). Catalysed by 2-oxoisovalerate dehydrogenase E1 component subunit alpha: BCKDHA (101343046); 2-oxoisovalerate dehydrogenase E1 component subunit beta: BCKDHB (101359226). Then: 3-Methyl-1-hydroxybutyl-ThPP + Enzyme N6-(lipoyl)lysine <=> [Dihydrolipoyllysine-residue (2-methylpropanoyl)transferase] S-(3-methylbutanoyl)dihydrolipoyllysine + Thiamin diphosphate (R07602, EC 1.2.4.4). Catalysed by 2-oxoisovalerate dehydrogenase E1 component subunit alpha: BCKDHA; 2-oxoisovalerate dehydrogenase E1 component subunit beta: BCKDHB.
Step 3: [Dihydrolipoyllysine-residue (2-methylpropanoyl)transferase] S-(3-methylbutanoyl)dihydrolipoyllysine <=> 3-Methylbutanoyl-CoA + Enzyme N6-(dihydrolipoyl)lysine. 3-Methylbutanoyl-CoA + Enzyme N6-(dihydrolipoyl)lysine <=> CoA + [Dihydrolipoyllysine-residue (2-methylpropanoyl)transferase] S-(3-methylbutanoyl)dihydrolipoyllysine (R04097, EC 2.3.1.168). Catalysed by 2-oxoisovalerate dehydrogenase E2 component (dihydrolipoyl transacylase): DBT (101344068).
Step 4: Enzyme N6-(dihydrolipoyl)lysine <=> Enzyme N6-(lipoyl)lysine. Reaction R07618 (DLD), as in step 6 of module M00009.
Step 5: From the product of step 3: 3-Methylbutanoyl-CoA <=> 3-Methylcrotonyl-CoA. 3-Methylbutanoyl-CoA + FAD <=> 3-Methylcrotonyl-CoA + FADH2 (R04095, EC 1.3.8.4, 1.3.8.7). Catalysed by acyl-CoA dehydrogenase: ACADM; isovaleryl-CoA dehydrogenase: IVD (101347930).
Step 6: 3-Methylcrotonyl-CoA <=> 3-Methylglutaconyl-CoA. ATP + 3-Methylcrotonyl-CoA + HCO3- <=> ADP + Orthophosphate + 3-Methylglutaconyl-CoA (R04138, EC 6.4.1.4). Catalysed by 3-methylcrotonyl-CoA carboxylase alpha subunit: MCCC1 (101343112); 3-methylcrotonyl-CoA carboxylase beta subunit: MCCC2 (101343166).
Step 7: 3-Methylglutaconyl-CoA <=> (S)-3-Hydroxy-3-methylglutaryl-CoA. (S)-3-Hydroxy-3-methylglutaryl-CoA <=> 3-Methylglutaconyl-CoA + H2O (R02085, EC 4.2.1.18). Catalysed by methylglutaconyl-CoA hydratase: AUH (101350244).
Step 8: (S)-3-Hydroxy-3-methylglutaryl-CoA <=> Acetoacetate. (S)-3-Hydroxy-3-methylglutaryl-CoA <=> Acetyl-CoA + Acetoacetate (R01360, EC 4.1.3.4). Catalysed by hydroxymethylglutaryl-CoA lyase: HMGCLL1 (101351966), HMGCL (101355356).

[Gluconeogenesis, oxaloacetate => fructose-6P (module M00003, complete in this genome)]
Step 1: Oxaloacetate <=> Phosphoenolpyruvate. GTP + Oxaloacetate <=> GDP + Phosphoenolpyruvate + CO2 (R00431, EC 4.1.1.32). Catalysed by phosphoenolpyruvate carboxykinase (GTP): PCK2 (101343675), PCK1 (101350173). Alternatively: ITP + Oxaloacetate <=> IDP + Phosphoenolpyruvate + CO2 (R00726, EC 4.1.1.32). Catalysed by phosphoenolpyruvate carboxykinase (GTP): PCK2, PCK1.
Step 2: Phosphoenolpyruvate <=> 2-Phospho-D-glycerate. Reaction R00658 (ENO3, ENO2, ENO1, ENO4), as in step 9 of module M00001.
Step 3: 2-Phospho-D-glycerate <=> 3-Phospho-D-glycerate. Reaction R01518 (PGAM2, PGAM1, BPGM), as in step 8 of module M00001.
Step 4: 3-Phospho-D-glycerate <=> 3-Phospho-D-glyceroyl phosphate. Reaction R01512 (PGK1, PGK2), as in step 7 of module M00001.
Step 5: 3-Phospho-D-glyceroyl phosphate <=> D-Glyceraldehyde 3-phosphate. Reaction R01061 (GAPDH, GAPDHS), as in step 6 of module M00001.
Step 6: D-Glyceraldehyde 3-phosphate <=> Glycerone phosphate. Reaction R01015 (TPI1), as in step 5 of module M00001.
Step 7: Glycerone phosphate + D-Glyceraldehyde 3-phosphate <=> D-Fructose 1,6-bisphosphate. Reaction R01068 (ALDOA, ALDOB, ALDOC), as in step 4 of module M00001.
Step 8: D-Fructose 1,6-bisphosphate <=> D-Fructose 6-phosphate. D-Fructose 1,6-bisphosphate + H2O <=> D-Fructose 6-phosphate + Orthophosphate (R00762, EC 3.1.3.11). Catalysed by fructose-1,6-bisphosphatase I: FBP2 (101345556), FBP1 (101345811).

[Adenine ribonucleotide degradation, AMP => Urate (module M00958, complete in this genome)]
Step 1: AMP <=> IMP. AMP + H2O <=> IMP + Ammonia (R00181, EC 3.5.4.6). Catalysed by AMP deaminase: AMPD1 (101344478), AMPD2 (101345409), AMPD3 (101349755).
Step 2: IMP <=> Inosine. IMP + H2O <=> Inosine + Orthophosphate (R01126, EC 3.1.3.5). Catalysed by 5'-nucleotidase: 101342914, NT5C1B (101344819), NT5C (101353804), NT5M (101354022), NT5C1A (101355585), NT5C2 (101357010), NT5DC4 (101361475); 5'-nucleotidase: NT5E (101342966).
Step 3: From the substrate of step 1: AMP <=> Adenosine. AMP + H2O <=> Adenosine + Orthophosphate (R00183, EC 3.1.3.5). Catalysed by 5'-nucleotidase: 101342914, NT5C1B, NT5C, NT5M, NT5C1A, NT5C2, NT5DC4; 5'-nucleotidase: NT5E.
Step 4: Adenosine <=> Inosine. Adenosine + H2O <=> Inosine + Ammonia (R01560, EC 3.5.4.4). Catalysed by adenosine deaminase: 101351984, ADA (101352502); purine-nucleoside/S-methyl-5'-thioadenosine phosphorylase / adenosine deaminase: LACC1; adenosine deaminase CECR1: ADA2 (101355879).
Step 5: Inosine <=> Hypoxanthine. Inosine + Orthophosphate <=> Hypoxanthine + alpha-D-Ribose 1-phosphate (R01863, EC 2.4.2.1). Catalysed by purine-nucleoside phosphorylase: PNP (101344928); purine-nucleoside/S-methyl-5'-thioadenosine phosphorylase / adenosine deaminase: LACC1.
Step 6: Hypoxanthine <=> Xanthine. Hypoxanthine + NAD+ + H2O <=> Xanthine + NADH + H+ (R01768, EC 1.17.1.4). Catalysed by xanthine dehydrogenase/oxidase: XDH (101349074). Alternatively: Hypoxanthine + Oxygen + H2O <=> Xanthine + Hydrogen peroxide (R01769, EC 1.17.3.2). Catalysed by xanthine dehydrogenase/oxidase: XDH.
Step 7: Xanthine <=> Urate. Xanthine + NAD+ + H2O <=> Urate + NADH + H+ (R02103, EC 1.17.1.4). Catalysed by xanthine dehydrogenase/oxidase: XDH. Alternatively: Xanthine + H2O + Oxygen <=> Urate + Hydrogen peroxide (R02107, EC 1.17.3.2). Catalysed by xanthine dehydrogenase/oxidase: XDH.

[Deoxyribonucleotide biosynthesis, ADP/GDP/CDP/UDP => dATP/dGTP/dCTP/dUTP (module M00053, complete in this genome)]
Step 1: ADP <=> dADP. dADP + Thioredoxin disulfide + H2O <=> Thioredoxin + ADP (R02017, EC 1.17.4.1). Catalysed by ribonucleoside-diphosphate reductase subunit M1: RRM1 (101347185); ribonucleoside-diphosphate reductase subunit M2: RRM2 (101349095), RRM2B (101350939).
Step 2: dADP <=> dATP. ATP + dADP <=> ADP + dATP (R01137, EC 2.7.4.6). Catalysed by nucleoside-diphosphate kinase: NME6 (101346953), 101348353, NME3 (101354164), NME7 (101358423), NME4 (101361334), 105755966; adenylate/nucleoside-diphosphate kinase: AK9 (101357538).
Step 3: New starting compound: GDP <=> dGDP. dGDP + Thioredoxin disulfide + H2O <=> GDP + Thioredoxin (R02019, EC 1.17.4.1). Catalysed by ribonucleoside-diphosphate reductase subunit M1: RRM1; ribonucleoside-diphosphate reductase subunit M2: RRM2, RRM2B.
Step 4: dGDP <=> dGTP. ATP + dGDP <=> ADP + dGTP (R01857, EC 2.7.4.6). Catalysed by nucleoside-diphosphate kinase: NME6, 101348353, NME3, NME7, NME4, 105755966; adenylate/nucleoside-diphosphate kinase: AK9.
Step 5: New starting compound: CDP <=> dCDP. dCDP + Thioredoxin disulfide + H2O <=> Thioredoxin + CDP (R02024, EC 1.17.4.1). Catalysed by ribonucleoside-diphosphate reductase subunit M1: RRM1; ribonucleoside-diphosphate reductase subunit M2: RRM2, RRM2B.
Step 6: dCDP <=> dCTP. ATP + dCDP <=> ADP + dCTP (R02326, EC 2.7.4.6). Catalysed by nucleoside-diphosphate kinase: NME6, 101348353, NME3, NME7, NME4, 105755966; adenylate/nucleoside-diphosphate kinase: AK9.
Step 7: New starting compound: UDP <=> dUDP. dUDP + Thioredoxin disulfide + H2O <=> Thioredoxin + UDP (R02018, EC 1.17.4.1). Catalysed by ribonucleoside-diphosphate reductase subunit M1: RRM1; ribonucleoside-diphosphate reductase subunit M2: RRM2, RRM2B.
Step 8: dUDP <=> dUTP. ATP + dUDP <=> ADP + dUTP (R02331, EC 2.7.4.6). Catalysed by nucleoside-diphosphate kinase: NME6, 101348353, NME3, NME7, NME4, 105755966; adenylate/nucleoside-diphosphate kinase: AK9.

[Glucuronate pathway (uronate pathway) (module M00014, complete in this genome)]
Step 1: UDP-glucose <=> UDP-glucuronate. UDP-glucose + H2O + 2 NAD+ <=> UDP-glucuronate + 2 NADH + 2 H+ (R00286, EC 1.1.1.22). Catalysed by UDPglucose 6-dehydrogenase: UGDH (101356148).
Step 2: UDP-glucuronate <=> beta-D-Glucuronoside. UDP-glucuronate + ROH <=> UDP + beta-D-Glucuronoside (R01383, EC 2.4.1.17). Catalysed by glucuronosyltransferase: 101342518, 101343453, 101352043, 101353536, 101354805, 101355062, 101355317, 111819144.
Step 3: beta-D-Glucuronoside <=> D-Glucuronate. H2O + beta-D-Glucuronoside <=> D-Glucuronate + Alcohol (R01478, EC 3.2.1.31). Catalysed by beta-glucuronidase: GUSB (101346667); klotho: KL (101353185).
Step 4: D-Glucuronate <=> L-Gulonate. L-Gulonate + NADP+ <=> D-Glucuronate + NADPH + H+ (R01481, EC 1.1.1.2). Catalysed by alcohol dehydrogenase (NADP+): AKR1A1 (101352511), 101353378.
Step 5: L-Gulonate <=> 3-Dehydro-L-gulonate. L-Gulonate + NAD+ <=> 3-Dehydro-L-gulonate + NADH + H+ (R02640, EC 1.1.1.45). Catalysed by L-gulonate 3-dehydrogenase: CRYL1 (101345413).
Step 6: 3-Dehydro-L-gulonate <=> L-Xylulose. Reaction R01905. No gene is listed for this step.
Step 7: L-Xylulose <=> Xylitol. Xylitol + NADP+ <=> L-Xylulose + NADPH + H+ (R01904, EC 1.1.1.10). Catalysed by L-xylulose reductase: DCXR (101340284).
Step 8: Xylitol <=> D-Xylulose. Xylitol + NAD+ <=> D-Xylulose + NADH + H+ (R01896, EC 1.1.1.14). Catalysed by L-iditol 2-dehydrogenase: SORD (101356393).
Step 9: D-Xylulose <=> D-Xylulose 5-phosphate. ATP + D-Xylulose <=> ADP + D-Xylulose 5-phosphate (R01639, EC 2.7.1.17). Catalysed by xylulokinase: XYLB (101345034).

[N-glycan biosynthesis, complex type (module M00075, complete in this genome)]
Step 1: (GlcNAc)3 (Man)5 (Asn)1 <=> (GlcNAc)3 (Man)3 (Asn)1. Reaction R05984. No gene is listed for this step.
Step 2: (GlcNAc)3 (Man)3 (Asn)1 <=> (GlcNAc)4 (Man)3 (Asn)1. UDP-N-acetyl-D-glucosamine + G00014 <=> UDP + G00015 (R05985, EC 2.4.1.143). Catalysed by alpha-1,6-mannosyl-glycoprotein beta-1,2-N-acetylglucosaminyltransferase: MGAT2 (101345081).
Step 3: (GlcNAc)4 (Man)3 (Asn)1 <=> (GlcNAc)5 (Man)3 (Asn)1. UDP-N-acetyl-D-glucosamine + G00015 <=> UDP + G00019 (R05986, EC 2.4.1.144). Catalysed by beta-1,4-mannosyl-glycoprotein beta-1,4-N-acetylglucosaminyltransferase: MGAT3 (101344852).
Step 4: From the product of step 2: (GlcNAc)4 (Man)3 (Asn)1 <=> (GlcNAc)5 (Man)3 (Asn)1. UDP-N-acetyl-D-glucosamine + G00015 <=> UDP + G00020 (R05987, EC 2.4.1.145). Catalysed by alpha-1,3-mannosylglycoprotein beta-1,4-N-acetylglucosaminyltransferase A/B: MGAT4A (101340604), MGAT4B (101350603), MGAT4D (105756739).
Step 5: (GlcNAc)5 (Man)3 (Asn)1 <=> (GlcNAc)6 (Man)3 (Asn)1. UDP-N-acetyl-D-glucosamine + G00020 <=> UDP + G00021 (R05991, EC 2.4.1.155). Catalysed by alpha-1,3(6)-mannosylglycoprotein beta-1,6-N-acetyl-glucosaminyltransferase: MGAT5 (101345363); mannosyl alpha-1,6-glycoprotein beta-1,6-N-acetyl-glucosaminyltransferase, isozyme B: MGAT5B (101351581).
Step 6: (GlcNAc)6 (Man)3 (Asn)1 <=> (GlcNAc)7 (Man)3 (Asn)1. UDP-N-acetyl-D-glucosamine + G00021 <=> UDP + G00022 (R05992, EC 2.4.1.201). Catalysed by alpha-1,3-mannosylglycoprotein beta-1,4-N-acetylglucosaminyltransferase C: 101341397, MGAT4C (101345845).
Step 7: From the product of step 2: (GlcNAc)4 (Man)3 (Asn)1 <=> Core fucose. GDP-L-fucose + G00015 <=> GDP + Core fucose (R05988, EC 2.4.1.68). Catalysed by glycoprotein 6-alpha-L-fucosyltransferase: FUT8 (101354646).
Step 8: Core fucose <=> (Gal)2 (GlcNAc)4 (LFuc)1 (Man)3 (Asn)1. 2 UDP-D-galactose + Core fucose <=> 2 UDP + G00017 (R05989, EC 2.4.1.38). Catalysed by beta-1,4-galactosyltransferase 1: B4GALT1 (101341812); beta-1,4-galactosyltransferase 2: B4GALT2 (101358819); beta-1,4-galactosyltransferase 3: B4GALT3 (101348830).
